# Cardiolipin Biosynthesis CL(i-14:0/i-17:0/i-13:0/i-17:0) (SMP0063365, PW064324)

Organism: Homo sapiens
Category: Disease

## Reactions and transport
1. NADH + Dihydroxyacetone phosphate + Hydrogen Ion => NAD + Glycerol 3-phosphate; catalyst: Glycerol-3-phosphate dehydrogenase [NAD(+)], cytoplasmic (GPD1)
2. Isotetradecanoyl-CoA + Glycerol 3-phosphate => Coenzyme A + LPA(i-14:0/0:0); catalyst: Glycerol-3-phosphate acyltransferase 1, mitochondrial (GPAM)
3. LPA(i-14:0/0:0) + Isoheptadecanoyl-CoA => Coenzyme A + PA(i-14:0/i-17:0); catalyst: 1-acyl-sn-glycerol-3-phosphate acyltransferase epsilon (AGPAT5)
4. Cytidine triphosphate + PA(i-14:0/i-17:0) => CDP-DG(i-14:0/i-17:0) + Pyrophosphate; catalyst: Phosphatidate cytidylyltransferase 2 (CDS2); EC 2.7.7.41
5. CDP-DG(i-14:0/i-17:0) + Glycerol 3-phosphate => Cytidine monophosphate + PGP(i-14:0/i-17:0); catalyst: CDP-diacylglycerol--glycerol-3-phosphate 3-phosphatidyltransferase, mitochondrial (PGS1); EC 2.7.8.5
6. PGP(i-14:0/i-17:0) + Water => PG(i-14:0/i-17:0) + Phosphate; catalyst: Phosphatidylglycerophosphatase and protein-tyrosine phosphatase 1 (PTPMT1)
7. PG(i-14:0/i-17:0) + CDP-DG(i-13:0/i-17:0) => Cytidine monophosphate + CL(i-14:0/i-17:0/i-13:0/i-17:0); catalyst: Cardiolipin synthase (CRLS1)

## Linked pathways
Glycolysis via Dihydroxyacetone phosphate

## Proteins
Phosphatidate cytidylyltransferase 2 (CDS2, O95674); Cardiolipin synthase (CRLS1, Q9UJA2); CDP-diacylglycerol--glycerol-3-phosphate 3-phosphatidyltransferase, mitochondrial (PGS1, Q32NB8); Glycerol-3-phosphate acyltransferase 1, mitochondrial (GPAM, Q9HCL2); Glycerol-3-phosphate dehydrogenase [NAD(+)], cytoplasmic (GPD1, P21695); Phosphatidylglycerophosphatase and protein-tyrosine phosphatase 1 (PTPMT1, Q8WUK0); 1-acyl-sn-glycerol-3-phosphate acyltransferase epsilon (AGPAT5, Q9NUQ2)

## Metabolites
CDP-DG(i-13:0/i-17:0); CDP-DG(i-14:0/i-17:0); CL(i-14:0/i-17:0/i-13:0/i-17:0); Coenzyme A; Cytidine monophosphate; Cytidine triphosphate; Dihydroxyacetone phosphate; Glycerol 3-phosphate; Hydrogen Ion; Isoheptadecanoyl-CoA; Isotetradecanoyl-CoA; LPA(i-14:0/0:0); NAD; NADH; PA(i-14:0/i-17:0); PG(i-14:0/i-17:0); PGP(i-14:0/i-17:0); Phosphate; Pyrophosphate; Water

## Description
Cardiolipin (CL) is an important component of the inner mitochondrial membrane where it constitutes about 20% of the total lipid composition. It is essential for the optimal function of numerous enzymes that are involved in mitochondrial energy metabolism. (Wikipedia) Cardiolipin biosynthesis occurs mainly in the mitochondria, but there also exists an alternative synthesis route for CDP-diacylglycerol that takes place in the endoplasmic reticulum. This second route may supplement this pathway. All membrane-localized enzymes are coloured dark green in the image. First, dihydroxyacetone phosphate (or glycerone phosphate) from glycolysis is used by the cytosolic enzyme glycerol-3-phosphate dehydrogenase [NAD(+)] to synthesize sn-glycerol 3-phosphate. Second, the mitochondrial outer membrane enzyme glycerol-3-phosphate acyltransferase esterifies an acyl-group to the sn-1 position of sn-glycerol 3-phosphate to form 1-acyl-sn-glycerol 3-phosphate (lysophosphatidic acid or LPA). Third, the enzyme 1-acyl-sn-glycerol-3-phosphate acyltransferase converts LPA into phosphatidic acid (PA or 1,2-diacyl-sn-glycerol 3-phosphate) by esterifying an acyl-group to the sn-2 position of the glycerol backbone. PA is then transferred to the inner mitochondrial membrane to continue cardiolipin synthesis. Fourth, magnesium-dependent phosphatidate cytidylyltransferase catalyzes the conversion of PA into CDP-diacylglycerol. Fifth, CDP-diacylglycerol--glycerol-3-phosphate 3-phosphatidyltransferase synthesizes phosphatidylglycerophosphate (PGP). Sixth, phosphatidylglycerophosphatase and protein-tyrosine phosphatase dephosphorylates PGP to form phosphatidylglycerol (PG). Last, cardiolipin synthase catalyzes the synthesis of cardiolipin by transferring a phosphatidyl group from a second CDP-diacylglycerol to PG. It requires a divalent metal cation cofactor. Newly synthesized cardiolipins undergo remodeling, a process carried out by the enzyme tafazzin. A mutated tafazzin gene disrupts this post-synthetic remodeling and causes Barth syndrome (BTHS), an X-linked human disease (PMID: 16973164). BTHS patients seem to lack acyl specificity and consequently, many potential cardiolipin species can exist (PMID: 16226238).

## References
PMID 16678169, PMID 21173190, PMID 22409430, PMID 18238778, PMID 16460752, PMID 24549054, PMID 7772607, PMID 14702039, PMID 17974005